Path2Models BMID000000141487: Phenylalanine metabolism
Organism: Beutenbergia cavernae (strain ATCC BAA-8 / DSM 12333 / NBRC 16432)
14 reactions and 17 genes.
The model assigns no subsystems; reactions are grouped by the KEGG pathway of their KEGG reaction, so a group may be only a fragment of its pathway. Arrows are two-way because the pipeline did not curate directions.

1. Phenylacetate:CoA ligase (MNXR4073_i), EC 6.2.1.-, 6.2.1.30
   diphosphate(3-) + AMP + phenylacetyl-CoA(4-) ⇌ CoA + ATP + phenylacetate  (intracellular)
   Genes: Bcav_3520

2. 2-phenylacetamide amidohydrolase (MNXR706_i), EC 3.5.1.4
   H(+) + H2O + 2-phenylacetamide ⇌ H(+) + NH4(+) + phenylacetate  (intracellular)
   Genes: Bcav_3669

3. D-phenylalanine:acceptor oxidoreductase (deaminating) (MNXR59246_i), EC 1.4.99.1
   H2O + D-phenylalanine zwitterion + an oxidized electron acceptor ⇌ NH4(+) + keto-phenylpyruvate + AH2  (intracellular)
   Genes: Bcav_1087

4. L-phenylalanine:NAD+ oxidoreductase (deaminating) (MNXR7121_i), EC 1.4.1.20, 1.4.1.9
   H2O + NAD(+) + L-phenylalanine ⇌ H(+) + NADH(2-) + NH4(+) + keto-phenylpyruvate  (intracellular)
   Genes: Bcav_2393 or Bcav_3969

5. trans-cinnamate,NADH:oxygen oxidoreductase (2,3-hydroxylating) (MNXR1169_i), EC 1.14.12.19
   H(+) + NADH(2-) + dioxygen + (2E)-3-phenylprop-2-enoate ⇌ (2E)-3-(cis-5,6-dihydroxycyclohexa-1,3-dien-1-yl)prop-2-enoate + NAD(+)  (intracellular)
   Genes: Bcav_2338

6. 3-phenylpropanoate,NADH:oxygen oxidoreductase (2,3-hydroxylating) (MNXR4410_i), EC 1.14.12.19
   H(+) + NADH(2-) + 3-phenylpropionate + dioxygen ⇌ 3-(cis-5,6-dihydroxycyclohexa-1,3-dienyl)propanoate + NAD(+)  (intracellular)
   Genes: Bcav_2338

7. (S)-3-hydroxyacyl-CoA:NAD+ oxidoreductase (MNXR60328_i), EC 1.1.1.157, 1.1.1.35
   H(+) + NADH(2-) + 3-oxoadipyl-CoA(5-) ⇌ 3-hydroxyadipyl-CoA + NAD(+)  (intracellular)
   Genes: Bcav_1545 or MetaCyc_GI1Z_1565_MONOMER or MetaCyc_GI1Z_1986_MONOMER

8. acetaldehyde:NAD+ oxidoreductase (CoA-acetylating) (MNXR353_i), EC 1.2.1.10
   H(+) + NADH(2-) + acetyl-CoA(4-) ⇌ CoA + acetaldehyde + NAD(+)  (intracellular)
   Genes: MetaCyc_GI1Z_214_MONOMER or MetaCyc_GI1Z_2893_MONOMER

9. L-Phenylalanine:oxygen oxidoreductase (deaminating) (MNXR10200_i), EC 1.4.3.2
   H2O + dioxygen + L-phenylalanine ⇌ NH4(+) + keto-phenylpyruvate + hydrogen peroxide  (intracellular)
   Genes: Bcav_2393 or Bcav_3969

10. L-Phenylalanine:2-oxoglutarate aminotransferase (MNXR32168_i), EC 2.6.1.1, 2.6.1.24, 2.6.1.42, 2.6.1.5, 2.6.1.57, 2.6.1.58, 2.6.1.60, 2.6.1.7, 2.6.1.9
   2-oxoglutarate + L-phenylalanine ⇌ keto-phenylpyruvate + L-glutamate  (intracellular)
   Genes: Bcav_2393 or Bcav_3969 or MetaCyc_GI1Z_3209_MONOMER

11. L-phenylalanine:pyruvate aminotransferase (MNXR8072_i), EC 2.6.1.58
   pyruvate + L-phenylalanine ⇌ keto-phenylpyruvate + L-alanine zwitterion  (intracellular)
   Genes: Bcav_2393 or Bcav_3969

12. N-Benzoylglycine amidohydrolase (MNXR3787_i), EC 3.5.1.32
   benzoate + glycine ⇌ N-benzoylglycine + H2O  (intracellular)
   Genes: Bcav_0543 or MetaCyc_GI1Z_551_MONOMER or MetaCyc_GI1Z_2992_MONOMER

13. L-Phenylalanine,tetrahydrobiopterin:oxygen oxidoreductase (4-hydroxylating) (MNXR4243_i), EC 1.14.16.1
   5,6,7,8-tetrahydrobiopterin + dioxygen + L-phenylalanine ⇌ H2O + D-erythro-7,8-dihydrobiopterin + L-tyrosine zwitterion  (intracellular)
   Genes: Bcav_3578

14. Succinyl-CoA:acetyl-CoA C-acyltransferase (MNXR209_i), EC 2.3.1.-, 2.3.1.16, 2.3.1.174
   CoA + 3-oxoadipyl-CoA(5-) ⇌ acetyl-CoA(4-) + succinyl-CoA(5-)  (intracellular)
   Genes: Bcav_1961

Genes: Bcav_3520, Bcav_2393, Bcav_3969, MetaCyc_GI1Z_3209_MONOMER, Bcav_1087, Bcav_3669, Bcav_2338, Bcav_0543, MetaCyc_GI1Z_551_MONOMER, MetaCyc_GI1Z_2992_MONOMER, Bcav_3578, Bcav_1545, MetaCyc_GI1Z_1565_MONOMER, MetaCyc_GI1Z_1986_MONOMER, Bcav_1961, MetaCyc_GI1Z_214_MONOMER, MetaCyc_GI1Z_2893_MONOMER